Roseibium_suaedae (AuReMe/HoloInteract): glycolysis IV (plant cytosol)
Organism: Roseibium suaedae
7 reactions and 7 genes.

1. phosphopyruvate hydratase
   2-phospho-D-glycerate ⇌ phosphoenolpyruvate + H2O  (cytosol)
   Genes: BUA94_RS14035

2. pyruvate kinase
   H+ + phosphoenolpyruvate + ADP → pyruvate + ATP  (cytosol)
   Genes: BUA94_RS13200

3. phosphoglycerate mutase
   2-phospho-D-glycerate ⇌ 3-phospho-D-glycerate  (cytosol)
   Genes: BUA94_RS00670

4. phosphoglycerate kinase
   3-phospho-D-glycerate + ATP ⇌ 3-phospho-D-glyceroyl phosphate + ADP  (cytosol)
   Genes: BUA94_RS13025

5. type I glyceraldehyde-3-phosphate dehydrogenase
   D-glyceraldehyde 3-phosphate + phosphate + NAD+ ⇌ H+ + 3-phospho-D-glyceroyl phosphate + NADH  (cytosol)
   Genes: BUA94_RS13015

6. fructose-bisphosphate aldolase class II
   β-D-fructofuranose 1,6-bisphosphate ⇌ D-glyceraldehyde 3-phosphate + glycerone phosphate  (cytosol)
   Genes: BUA94_RS13030

7. triose-phosphate isomerase
   D-glyceraldehyde 3-phosphate ⇌ glycerone phosphate  (cytosol)
   Genes: BUA94_RS14995